EMBL GEMs Gardnerella vaginalis 409 05: Pyruvate metabolism
Organism: Gardnerella vaginalis 409 05
8 reactions and 7 genes.
The model file names no subsystems; reactions are grouped by the subsystem or pathway that their identifiers have in BiGG, VMH, KEGG or MetaCyc, so a group may be only a fragment of its pathway.

1. Acetate kinase, EC 2.7.2.15
   Acetate + ATP <-> Acetyl phosphate + ADP  (cytosol)
   Genes: WP_012914068.1 or WP_012914354.1

2. Phosphotransacetylase, EC 2.3.1.8
   Acetyl-CoA + Phosphate <-> Acetyl phosphate + Coenzyme A  (cytosol)
   Genes: WP_012914069.1

3. Aldose reductase (acetol)
   Acetol + H+ + Nicotinamide adenine dinucleotide phosphate - reduced -> (S)-Propane-1,2-diol + Nicotinamide adenine dinucleotide phosphate  (cytosol)
   Genes: WP_012914021.1

4. Pyruvate formate lyase, EC 2.3.1.54
   Coenzyme A + Pyruvate -> Acetyl-CoA + Formate  (cytosol)
   Genes: WP_004108690.1 or (WP_004108690.1 and WP_012914245.1)

5. Acetaldehyde dehydrogenase (acetylating), EC 1.2.1.10
   Acetaldehyde + Coenzyme A + Nicotinamide adenine dinucleotide <-> Acetyl-CoA + H+ + Nicotinamide adenine dinucleotide - reduced  (cytosol)
   Genes: WP_012913825.1 or WP_012914021.1

6. Acetaldehyde dehydrogenase
   Acetyl-CoA + 2 H+ + 2 Nicotinamide adenine dinucleotide - reduced -> Coenzyme A + Ethanol + 2 Nicotinamide adenine dinucleotide  (cytosol)
   Genes: WP_012914021.1

7. Alcohol dehydrogenase (ethanol), EC 1.1.1.71
   Ethanol + Nicotinamide adenine dinucleotide <-> Acetaldehyde + H+ + Nicotinamide adenine dinucleotide - reduced  (cytosol)
   Genes: WP_012914021.1

8. Alcohol dehydrogenase  reverse rxn  acetaldehyde   ethanol, EC 1.1.1.71
   Acetaldehyde + H+ + Nicotinamide adenine dinucleotide - reduced -> Ethanol + Nicotinamide adenine dinucleotide  (cytosol)
   Genes: WP_012914021.1

Genes: WP_012913825.1, WP_012914021.1, WP_012914068.1, WP_012914354.1, WP_004108690.1, WP_012914245.1, WP_012914069.1